Reactions with no subsystem in an organism or community that the file does not name
Subsystem of lane122s000542_bin.1.s (franciscozorrilla/soil_auxo), a genome-scale metabolic model of an organism or community that the file does not name. It holds 8 reactions and 2 genes.

- L-Cysteine + H+ + NADPH → L-Alanine + Hydrogen sulfide + NADP+ in the cytosol. Cysteine lyase (nadph), encoded by NODE_4_length_302355_cov_185_326345_221.
- 0.000223 10-Formyltetrahydrofolate + 0.513689 L-Alanine + 0.000223 S-Adenosyl-L-methionine + 0.295792 L-Arginine + 0.241055 L-Asparagine + 0.241055 L-Aspartate + 54.1248 ATP + 0.005205 Calcium + 0.005205 Chloride + 0.000576 CoA + 0.0001 Co2+ + 0.133508 CTP + 0.000709 Copper + 0.09158 L-Cysteine + 0.026166 DATP + 0.027017 DCTP + 0.027017 DGTP + 0.026166 DTTP + 0.000223 FAD + 0.006715 Fe2+ + 0.007808 Iron (Fe3+) + 0.26316 L-Glutamine + 0.26316 L-Glutamate + 0.612638 Glycine + 0.215096 GTP + 48.6015 H2O + 0.094738 L-Histidine + 0.290529 L-Isoleucine + 0.195193 Potassium + 0.450531 L-Leucine + 0.343161 L-Lysine + 0.153686 L-Methionine + 0.008675 Magnesium + 0.000223 5,10-Methylenetetrahydrofolate + 0.000691 Manganese + 0.0001 Menaquinol 8 + 0.001831 NAD+ + 0.000447 NADP+ + 0.185265 L-Phenylalanine + 0.221055 L-Proline + 0.000223 Pyridoxal 5'-phosphate + 0.000223 Riboflavin C17H20N4O6 + 0.215792 L-Serine + 0.004338 Sulfate + 0.000223 5,6,7,8-Tetrahydrofolate + 0.000223 Thiamine diphosphate + 0.253687 L-Threonine + 0.056843 L-Tryptophan + 0.137896 L-Tyrosine + 0.1 Undecaprenyl-diphospho-N-acetylmuramoyl-(N-acetylglucosamine)-L-ala-D-glu-meso-2,6-diaminopimeloyl-D-ala-D-ala + 0.144104 UTP + 0.423162 L-Valine + 0.000341 Zinc → 53.95 ADP + 53.95 H+ + 53.9457 Phosphate + 0.773903 Diphosphate in the cytosol. Biomass reaction, no gene assigned.
- 1,4-Dihydroxy-2-naphthoate + NAD+ + All-trans-Octaprenyl diphosphate → 2-Demethylmenaquinone 8 + CO2 + NADH + Diphosphate in the cytosol. 1 4 dihydroxy 2 naphthoate octaprenyltransferase, no gene assigned.
- Glutaredoxin (oxidized) + 2 Reduced glutathione → Glutaredoxin (reduced) + Oxidized glutathione in the cytosol. Glutaredoxin reductase (EC 1.8.4.2), no gene assigned.
- H2O + 4 Porphobilinogen → 4 H+ + Hydroxymethylbilane + 4 Ammonia in the cytosol. Hydroxymethylbilane synthase, no gene assigned.
- 5-Formyltetrahydrofolate + H+ ⇌ H2O + 5,10-Methenyltetrahydrofolate in the cytosol. MTAM_1, no gene assigned.
- H+ + NADH + O2 → Hydrogen peroxide + NAD+ in the cytosol. NADH oxidase (EC 1.6.3.1, 1.6.3.3), encoded by NODE_1_length_931149_cov_187_710032_134.
- 4-Methyl-2-oxopentanoate + L-Tyrosine ⇌ 3-(4-Hydroxyphenyl)pyruvate + L-Leucine in the cytosol. Aromatic amino acid aminotransferase tyrosine, no gene assigned.

Genes: NODE_4_length_302355_cov_185_326345_221, NODE_1_length_931149_cov_187_710032_134